AGORA 1.03 Lactobacillus reuteri CF48-3A: Vitamin B6 metabolism
Organism: Lactobacillus reuteri CF48-3A
7 reactions and 2 genes.

reaction | equation | compartment | EC | gene rule | PMID
4HTHRS: 4-Hydroxy-L-threonine synthase | H2O + O-Phospho-4-hydroxy-L-threonine → 4-Hydroxy-L-threonine + phosphate | cytosol | 4.2.3, 4.2.3.1 | 525341.3.peg.1731 | -
AMOPBHL: 4-hydroxythreonine-4-phosphate dehydrogenase | 2-Amino-3-oxo-4-phosphonooxybutyrate + H+ → 3-Amino-2-oxopropyl phosphate + CO2 | cytosol | - | - | -
E4PD: Erythrose 4-phosphate dehydrogenase | D-Erythrose 4-phosphate + H2O + NAD+ ⇌ 4-Phospho-D-erythronate + 2 H+ + NADH | cytosol | 1.2.1.72 | 525341.3.peg.505 | -
PYDXK: Pyridoxal Kinase | ATP + Pyridoxal → ADP + H+ + Pyridoxal 5-phosphate | cytosol | 2.7.1.35 | - | -
PYDXNK: Pyridoxine Kinase | ATP + Pyridoxine → ADP + H+ + Pyridoxine 5-phosphate | cytosol | 2.7.1.35 | - | -
PDX5PO: Pyridoxine 5-Phosphate Oxidase | O2 + Pyridoxine 5-phosphate → Hydrogen peroxide + Pyridoxal 5-phosphate | cytosol | - | - | -
PDX5PO2: pyridoxine 5-phosphate oxidase (anaerboic | NAD+ + Pyridoxine 5-phosphate → H+ + NADH + Pyridoxal 5-phosphate | cytosol | - | - | -